One subsystem of Path2Models BMID000000140522, a genome-scale metabolic model of Mycoplasma suis (strain KI_3806): 2 reactions and 1 gene.
The model assigns no subsystems; reactions are grouped by the KEGG pathway of their KEGG reaction, so a group may be only a fragment of its pathway. Arrows are two-way because the pipeline did not curate directions.

- H(+) + CO(2) + reduced ferredoxin + acetyl-CoA(4-) <-> CoA + oxidized ferredoxin + pyruvate in the intracellular. pyruvate:ferredoxin 2-oxidoreductase (CoA-acetylating) (EC 1.2.7.-, 1.2.7.1), no gene assigned. KEGG R01196.
- H2O + pyruvate + ATP <-> 2 H(+) + AMP + phosphoenolpyruvate + phosphate in the intracellular. ATP:pyruvate,water phosphotransferase (EC 2.7.9.2), encoded by Msui06560. KEGG R00199.

Subsystem: Carbon fixation pathways in prokaryotes